Path2Models BMID000000142727: Nitrogen metabolism
Organism: Streptococcus thermophilus JIM 8232
6 reactions and 4 genes.
The model assigns no subsystems; reactions are grouped by the KEGG pathway of their KEGG reaction, so a group may be only a fragment of its pathway. Arrows are two-way because the pipeline did not curate directions.

- H(+) + L-glutamine zwitterion + ADP + phosphate ⇌ NH4(+) + ATP + L-glutamate in the intracellular. L-Glutamate:ammonia ligase (ADP-forming) (EC 6.3.1.2), encoded by STH8232_2045. KEGG R00253.
- H2O + NADP(+) + L-glutamate ⇌ H(+) + NH4(+) + 2-oxoglutarate + NADPH in the intracellular. L-Glutamate:NADP+ oxidoreductase (deaminating) (EC 1.4.1.13, 1.4.1.2, 1.4.1.3, 1.4.1.4), encoded by STH8232_0534. KEGG R00248.
- H2O + NAD(+) + L-glutamate ⇌ H(+) + NADH(2-) + NH4(+) + 2-oxoglutarate in the intracellular. L-glutamate:NAD+ oxidoreductase (deaminating) (EC 1.4.1.2, 1.4.1.3, 1.4.1.4), encoded by STH8232_0534. KEGG R00243.
- H(+) + NADH(2-) + 2-oxoglutarate + L-glutamine zwitterion ⇌ NAD(+) + 2 L-glutamate in the intracellular. L-glutamate:NAD+ oxidoreductase (transaminating) (EC 1.4.1.14), encoded by STH8232_0534. KEGG R00093.
- H(+) + 2-oxoglutarate + L-glutamine zwitterion + NADPH ⇌ NADP(+) + 2 L-glutamate in the intracellular. L-Glutamate:NADP+ oxidoreductase (transaminating) (EC 1.4.1.13), encoded by STH8232_0534. KEGG R00114.
- H(+) + bicarbonate ⇌ CO(2) + H2O in the intracellular. carbonate hydro-lyase (carbon-dioxide-forming) (EC 1.6.5.4, 4.2.1.1), encoded by STH8232_1909 or STH8232_2098. KEGG R00132, R10092.

Genes: STH8232_0534, STH8232_2045, STH8232_1909, STH8232_2098